purine deoxyribonucleosides degradation I in an organism or community that the file does not name
Subsystem of GCA_900475675.1 (dienerlab/2026_strain_course), a genome-scale metabolic model of an organism or community that the file does not name. It holds 13 reactions and 3 genes.

1. Adenosine aminohydrolase (rxn01137_c0), EC 3.5.4.4
   H2O + H+ + Adenosine => NH3 + Inosine  (cytosol)
   Genes: LS483403_1_1160

2. inosine:phosphate alpha-D-ribosyltransferase (rxn01358_c0), EC 2.4.2.1
   Phosphate + Inosine <=> Ribose 1-phosphate + HYXN  (cytosol)
   Genes: LS483403_1_658 or LS483403_1_660

3. Deoxyinosine:orthophosphate ribosyltransferase (rxn01985_c0), EC 2.4.2.1
   Phosphate + Deoxyinosine <=> HYXN + deoxyribose-1-phosphate  (cytosol)
   Genes: LS483403_1_658 or LS483403_1_660

4. Deoxyguanosine:orthophosphate ribosyltransferase (rxn01446_c0), EC 2.4.2.1
   Phosphate + Deoxyguanosine <=> Guanine + deoxyribose-1-phosphate  (cytosol)
   Genes: LS483403_1_658 or LS483403_1_660

5. guanosine:phosphate alpha-D-ribosyltransferase (rxn01548_c0), EC 2.4.2.1
   Phosphate + Guanosine <=> Ribose 1-phosphate + Guanine  (cytosol)
   Genes: LS483403_1_658 or LS483403_1_660

6. Adenosine:phosphate alpha-D-ribosyltransferase (rxn01138_c0), EC 2.4.2.1
   Phosphate + Adenosine <=> Adenine + Ribose 1-phosphate  (cytosol)
   Genes: LS483403_1_658 or LS483403_1_660

7. Deoxyadenosine:orthophosphate ribosyltransferase (rxn01859_c0), EC 2.4.2.1
   Phosphate + Deoxyadenosine <=> Adenine + deoxyribose-1-phosphate  (cytosol)
   Genes: LS483403_1_658 or LS483403_1_660

8. deoxyuridine:orthophosphate 2-deoxy-D-ribosyltransferase (rxn01799_c0), EC 2.4.2.1
   Phosphate + Deoxyuridine <=> Uracil + deoxyribose-1-phosphate  (cytosol)
   Genes: LS483403_1_658 or LS483403_1_660

9. purine-nucleoside:phosphate ribosyltransferase (rxn01684_c0), EC 2.4.2.1
   Phosphate + Nebularine <=> Ribose 1-phosphate + Purine  (cytosol)
   Genes: LS483403_1_658 or LS483403_1_660

10. N-Ribosylnicotinamide:orthophosphate ribosyltransferase (rxn01646_c0), EC 2.4.2.1
   Phosphate + N-Ribosylnicotinamide => H+ + Ribose 1-phosphate + Nicotinamide  (cytosol)
   Genes: LS483403_1_658 or LS483403_1_660

11. Nicotinate D-ribonucleoside:orthophosphate ribosyltransferase (rxn01647_c0), EC 2.4.2.1
   Phosphate + Nicotinate D-ribonucleoside => H+ + Ribose 1-phosphate + Niacin  (cytosol)
   Genes: LS483403_1_658 or LS483403_1_660

12. Xanthosine:orthophosphate ribosyltransferase (rxn01649_c0), EC 2.4.2.1
   Phosphate + Xanthosine => Ribose 1-phosphate + XAN  (cytosol)
   Genes: LS483403_1_658 or LS483403_1_660

13. Deoxyadenosine aminohydrolase (rxn01858_c0), EC 3.5.4.4
   H2O + H+ + Deoxyadenosine => NH3 + Deoxyinosine  (cytosol)
   Genes: LS483403_1_1160

Genes: LS483403_1_1160, LS483403_1_658, LS483403_1_660